1321939.6 (emmamglass/PATHGENN): Exchange and demand reactions
Organism: Helicobacter pylori UM037
43 reactions.

Boundary reactions, extracellular, both ways: PAN; L-Valine; HYXN; Cl-; Ca2+; Mg; L-Cysteine; L-Methionine; Nicotinamide; L-Histidine; L-Proline; L-Isoleucine; K+; BIOT; L-Lysine; L-Arginine; Fe2+; L-Threonine; Pyridoxol; L-Leucine; L-Tyrosine; Mn2+; Cytosine; L-Tryptophan; Riboflavin; Folate; Phosphate; Na+; Co2+; L-Alanine; L-Asparagine; L-Aspartate; L-Glutamine; L-Glutamate; Glycine; L-Phenylalanine; L-Serine; D-Glucose.
Boundary reactions, cytosol, both ways: H2CO3; 2-Oxoglutarate; H2S2O3; N2.
Boundary reactions, cytosol, leaves the system: Biomass.